AGORA2 Pseudomonas monteilii QM: Aminobenzoate degradation
Organism: Pseudomonas monteilii QM
3 reactions and 4 genes.
Reactions are grouped by the subsystem they have in other AGORA2 strains.

reaction | equation | compartment | EC | gene rule | PMID
4 hydroxybenzoate carboxy lyase phenol forming | 4-hydroxybenzoate + H+ <=> CO2 + Phenol | cytoplasm | - | g.24403.CDS.1428 | -
4-Nitrophenyl phosphate phosphohydrolase | 4-nitrophenyl phosphate(2-) + H2O => H+ + phosphate + 4-Hydroxynitrobenzene, p-Nitrophenol | cytoplasm | 3.1.3.1, 3.1.3.2, 3.1.3.41 | g.24403.CDS.651 | -
Acylamide aminohydrolase | Benzamide + H2O => benzoate + Ammonium | cytoplasm | 3.5.1.4 | g.24403.CDS.3283 or g.24403.CDS.1693 | -